One subsystem of Gut microbiome atlas model msp_0654, a genome-scale metabolic model of Firmicutes bacterium CAG:103 (metagenomic species pangenome msp_0654): 6 reactions.
The model file names no subsystems; reactions are grouped by the subsystem or pathway that their identifiers have in BiGG, VMH, KEGG or MetaCyc, so a group may be only a fragment of its pathway.

1. GTP 7,8-8,9-dihydrolase (pyrophosphate-forming), EC 3.5.4.25
   3 H2O + GTP → PPi + Formate + H+ + 2,5-Diamino-6-(5'-phosphoribosylamino)-4-pyrimidineone  (cytosol)

2. ATP:riboflavin 5'-phosphotransferase, EC 2.7.1.26
   ATP + Riboflavin → ADP + FMN  (cytosol)

3. ATP:FMN adenylyltransferase, EC 2.7.7.2
   ATP + FMN → PPi + FAD  (cytosol)

4. pyrimidine phosphatase, EC 3.1.3.-
   H2O + 5-Amino-6--5-phosphoribitylaminouracil → Phosphate + H+ + 4--1-D-Ribitylamino-5-aminouracil  (cytosol)

5. 6,7-Dimethyl-8-(1-D-ribityl)lumazine:6,7-dimethyl-8-(1-D-ribityl), EC 2.5.1.9
   4--1-D-Ribitylamino-5-aminouracil + 3-4-dihydroxy-2-butanone4-phosphate ⇌ 2 H2O + Phosphate + H+ + 6-7-Dimethyl-8--1-D-ribityllumazine  (cytosol)

6. 3,4-Dihydroxy-2-butanone 4-phosphate synthase, EC 4.1.99.12
   D-Ribulose5-phosphate → Formate + H+ + 3-4-dihydroxy-2-butanone4-phosphate  (cytosol)

Subsystem: Riboflavin metabolism